Pathway: Tryptophan metabolism - Enterococcus sp. CR-Ec1
KEGG pathway eni00380
Organism: Enterococcus sp. CR-Ec1 (Prokaryotes > Bacteria > Bacilli > Enterococcus)
Derived from the reference map by orthology, which does not show that the pathway is active here.
Only part of this genome's gene assignments is listed here.
Class: Metabolism > Amino acid metabolism

Reactions:
- 3-Hydroxyanthranilate => Cinnavalininate. 2 3-Hydroxyanthranilate + 4 Oxygen <=> Cinnavalininate + 2 Superoxide + 2 Hydrogen peroxide + 2 H+ (R02670, EC 1.11.1.6). Catalysed by catalase: CXM95_00945.
- (Indol-3-yl)acetamide => Indole-3-acetate. (Indol-3-yl)acetamide + H2O <=> Indole-3-acetate + Ammonia (R03096, EC 3.5.1.4). Catalysed by amidase: CXM95_13745.
- 2-Oxoadipate => Glutaryl-CoA. 2-Oxoadipate + CoA + NAD+ <=> Glutaryl-CoA + CO2 + NADH + H+ (R01933, EC 1.2.1.-). Catalysed by dihydrolipoyl dehydrogenase: lpdA (CXM95_07485).
